A KEGG organism pathway
Organism: Synechococcus sp. JA-2-3B'a(2-13) (Prokaryotes > Bacteria > Cyanobacteriota > Synechococcus)
Projected from a reference pathway through KEGG orthologs, so not all of it need apply to this organism.

## Genes
- CYB_0847: putative ribosomal protein S1 [K02945]
- rpsA (CYB_2353): ribosomal protein S1 [K02945]
- rpsB (CYB_1534): ribosomal protein S2 [K02967]
- rpsC (CYB_2603): ribosomal protein S3 [K02982]
- rpsD (CYB_1094): ribosomal protein S4 [K02986]
- rpsE (CYB_2613): ribosomal protein S5 [K02988]
- rpsF (CYB_1664): ribosomal protein S6 [K02990]
- rpsG (CYB_0919): ribosomal protein S7 [K02992]
- rpsH (CYB_2610): ribosomal protein S8 [K02994]
- rpsI (CYB_1584): ribosomal protein S9 [K02996]
- rpsJ (CYB_0922): ribosomal protein S10 [K02946]
- rpsK (CYB_1579): ribosomal protein S11 [K02948]
- rpsL (CYB_0918): ribosomal protein S12 [K02950]
- rpsM (CYB_1578): ribosomal protein S13 [K02952]
- rpsN (CYB_1362): ribosomal protein S14 [K02954]
- rpsO (CYB_0184): ribosomal protein S15 [K02956]
- rpsP (CYB_0448): ribosomal protein S16 [K02959]
- rpsQ (CYB_2606): ribosomal protein S17 [K02961]
- rpsR (CYB_1633): ribosomal protein S18 [K02963]
- rpsS (CYB_2601): ribosomal protein S19 [K02965]
- rpsT (CYB_2798): ribosomal protein S20 [K02968]
- rpsU (CYB_1229): ribosomal protein S21 [K02970]
- rplA (CYB_1222): ribosomal protein L1 [K02863]
- rplB (CYB_2600): ribosomal protein L2 [K02886]
- rplC (CYB_2597): ribosomal protein L3 [K02906]
- rplD (CYB_2598): ribosomal protein L4 [K02926]
- rplE (CYB_2609): ribosomal protein L5 [K02931]
- rplF (CYB_2611): ribosomal protein L6 [K02933]
- rplL (CYB_1224): ribosomal protein L7/L12 [K02935]
- rplI (CYB_1080): ribosomal protein L9 [K02939]
- rplJ (CYB_1223): ribosomal protein L10 [K02864]
- rplK (CYB_1221): ribosomal protein L11 [K02867]
- rplM (CYB_1583): ribosomal protein L13 [K02871]
- rplN (CYB_2607): ribosomal protein L14 [K02874]
- rplO (CYB_2614): ribosomal protein L15 [K02876]
- rplP (CYB_2604): ribosomal protein L16 [K02878]
- rplQ (CYB_1581): ribosomal protein L17 [K02879]
- rplR (CYB_2612): ribosomal protein L18 [K02881]
- rplS (CYB_2889): ribosomal protein L19 [K02884]
- rplT (CYB_2849): ribosomal protein L20 [K02887]
- rplU (CYB_0742): ribosomal protein L21 [K02888]
- rplV (CYB_2602): ribosomal protein L22 [K02890]
- rplW (CYB_2599): ribosomal protein L23 [K02892]
- rplX (CYB_2608): ribosomal protein L24 [K02895]
- rpmA (CYB_0741): ribosomal protein L27 [K02899]
- rpmB (CYB_1051): ribosomal protein L28 [K02902]
- rpmC (CYB_2605): ribosomal protein L29 [K02904]
- rpmE (CYB_1585): ribosomal protein L31 [K02909]
- rpmF (CYB_0148): ribosomal protein L32 [K02911]
- rpmG (CYB_1634): ribosomal protein L33 [K02913]
- rpmH (CYB_2942): ribosomal protein L34 [K02914]
- rpmI (CYB_2848): ribosomal protein L35 [K02916]
- rpmJ (CYB_1577): ribosomal protein L36 [K02919]
- rrsA (CYB_1377): 16S ribosomal RNA [K01977]
- rrsB (CYB_1957): 16S ribosomal RNA [K01977]
- rrlA (CYB_1380): 23S ribosomal RNA [K01980]
- rrlB (CYB_1954): 23S ribosomal RNA [K01980]
- rrfA (CYB_1381): 5S ribosomal RNA [K01985]
- rrfB (CYB_1953): 5S ribosomal RNA [K01985]

Name of this pathway: Ribosome - Synechococcus sp. JA-2-3B'a(2-13)
KEGG pathway cyb03010
Class: Genetic Information Processing > Translation
